# Vancomycin resistance - Xanthomonas hortorum
KEGG pathway xhr01502
Organism: Xanthomonas hortorum (Prokaryotes > Bacteria > other Gammaproteobacteria > Xanthomonas)
Genes are placed on KEGG's reference pathway by orthology. The organism may not use every step.
Class: Human Diseases > Drug resistance: antimicrobial

Vancomycin (VCM) is a glycopeptide antibiotic agent that inhibits the synthesis of peptidolgycan in the production of bacterial cell walls. It is active in most Gram-positive bacteria and acts by binding to the D-Ala-D-Ala C-terminus of pentapeptide, thus blocking the addition of subunits to the peptidoglycan backbone. The resistance to VCM was first described among enterococci in the late 1980s in Europe. Subsequently, vancomycin-resistant enteococci (VRE) have been observed in many countries. The genes encoding resistance are carried on plasmids that can tranfer themselves from cell to cell and on tranponsons that can jump from plamids to the chromosome. Up to now, at least six resistance operon types are characterized, namely VanA, VanB, VanC, VanD, VanE and VanG. The VanA and VanB operons are detected on plasmids or in the chromosome, whereas the rest are found in the chromosome. In addition, Streptomyces, which is non-pathogenic, non-glycopeptide-producing actinomycete, also shows high-level resistance to VCM. In Streptomyces, novel genes (vanK and vanJ) are characterized with no counterparts found in the resistance clusters of pathogenic bacteria. The expression of vancomycin resistance pathway is induced by the VanS-VanR two component system, and D-Ala-D-Lac or D-Ala-D-Ser dipsipeptides are formed in place of D-Ala-D-Ala dipeptide. Thus, VCM cannot bind to pentadepsipeptide[D-Lac] or pentadepsipeptide[D-Ser]. The D-Ala-D-Lac variation shows high levels of resistance to VCM, especially in VanA type, wheras the D-Ala-D-Ser variation shows low levels of resistance. The modified pepidoglycan can interact with cross-linking enzymes (PBPs), thus cell wall is successfully formed.

## Genes
  XJ27_13300: D-alanyl-D-alanine dipeptidase [K08641; EC 3.4.13.22]
  XJ27_11465: D-alanine--D-alanine ligase [K01921; EC 6.3.2.4]
  XJ27_16895: D-alanine--D-alanine ligase
  XJ27_12500: alanine racemase [K01775; EC 5.1.1.1]
  XJ27_11490: UDP-N-acetylmuramoylalanyl-D-glutamyl-2,6-diaminopimelate--D-alanyl-D-alanine ligase [K01929; EC 6.3.2.10]
  XJ27_11485: phospho-N-acetylmuramoyl-pentapeptide-transferase [K01000; EC 2.7.8.13]
  XJ27_11475: undecaprenyldiphospho-muramoylpentapeptide beta-N-acetylglucosaminyltransferase [K02563; EC 2.4.1.227]
  XJ27_09010: peptidase [K07260; EC 3.4.17.14]
